# Cardiolipin Biosynthesis CL(i-12:0/i-18:0/a-25:0/a-17:0) (SMP0053094, PW054002)

Organism: Homo sapiens
Category: Disease

## Description
Cardiolipin (CL) is an important component of the inner mitochondrial membrane where it constitutes about 20% of the total lipid composition. It is essential for the optimal function of numerous enzymes that are involved in mitochondrial energy metabolism. (Wikipedia) Cardiolipin biosynthesis occurs mainly in the mitochondria, but there also exists an alternative synthesis route for CDP-diacylglycerol that takes place in the endoplasmic reticulum. This second route may supplement this pathway. All membrane-localized enzymes are coloured dark green in the image. First, dihydroxyacetone phosphate (or glycerone phosphate) from glycolysis is used by the cytosolic enzyme glycerol-3-phosphate dehydrogenase [NAD(+)] to synthesize sn-glycerol 3-phosphate. Second, the mitochondrial outer membrane enzyme glycerol-3-phosphate acyltransferase esterifies an acyl-group to the sn-1 position of sn-glycerol 3-phosphate to form 1-acyl-sn-glycerol 3-phosphate (lysophosphatidic acid or LPA). Third, the enzyme 1-acyl-sn-glycerol-3-phosphate acyltransferase converts LPA into phosphatidic acid (PA or 1,2-diacyl-sn-glycerol 3-phosphate) by esterifying an acyl-group to the sn-2 position of the glycerol backbone. PA is then transferred to the inner mitochondrial membrane to continue cardiolipin synthesis. Fourth, magnesium-dependent phosphatidate cytidylyltransferase catalyzes the conversion of PA into CDP-diacylglycerol. Fifth, CDP-diacylglycerol--glycerol-3-phosphate 3-phosphatidyltransferase synthesizes phosphatidylglycerophosphate (PGP). Sixth, phosphatidylglycerophosphatase and protein-tyrosine phosphatase dephosphorylates PGP to form phosphatidylglycerol (PG). Last, cardiolipin synthase catalyzes the synthesis of cardiolipin by transferring a phosphatidyl group from a second CDP-diacylglycerol to PG. It requires a divalent metal cation cofactor. Newly synthesized cardiolipins undergo remodeling, a process carried out by the enzyme tafazzin. A mutated tafazzin gene disrupts this post-synthetic remodeling and causes Barth syndrome (BTHS), an X-linked human disease (PMID: 16973164). BTHS patients seem to lack acyl specificity and consequently, many potential cardiolipin species can exist (PMID: 16226238).

## Reactions
1. NADH + Dihydroxyacetone phosphate + Hydrogen Ion => NAD + Glycerol 3-phosphate; enzyme: Glycerol-3-phosphate dehydrogenase [NAD(+)], cytoplasmic (GPD1)
2. Isododecanoyl-CoA + Glycerol 3-phosphate => Coenzyme A + LPA(i-12:0/0:0); enzyme: Glycerol-3-phosphate acyltransferase 1, mitochondrial (GPAM)
3. LPA(i-12:0/0:0) + Isooctadecanoyl-CoA => Coenzyme A + PA(i-12:0/i-18:0); enzyme: 1-acyl-sn-glycerol-3-phosphate acyltransferase epsilon (AGPAT5)
4. Cytidine triphosphate + PA(i-12:0/i-18:0) => CDP-DG(i-12:0/i-18:0) + Pyrophosphate; enzyme: Phosphatidate cytidylyltransferase 2 (CDS2); EC 2.7.7.41
5. CDP-DG(i-12:0/i-18:0) + Glycerol 3-phosphate => Cytidine monophosphate + PGP(i-12:0/i-18:0); enzyme: CDP-diacylglycerol--glycerol-3-phosphate 3-phosphatidyltransferase, mitochondrial (PGS1); EC 2.7.8.5
6. Water + PGP(i-12:0/i-18:0) => PG(i-12:0/i-18:0) + Phosphate; enzyme: Phosphatidylglycerophosphatase and protein-tyrosine phosphatase 1 (PTPMT1)
7. CDP-DG(a-25:0/a-17:0) + PG(i-12:0/i-18:0) => Cytidine monophosphate + CL(i-12:0/i-18:0/a-25:0/a-17:0); enzyme: Cardiolipin synthase (CRLS1)

## Linked pathways
Glycolysis via Dihydroxyacetone phosphate

## Proteins
Phosphatidate cytidylyltransferase 2 (CDS2, O95674); Cardiolipin synthase (CRLS1, Q9UJA2); CDP-diacylglycerol--glycerol-3-phosphate 3-phosphatidyltransferase, mitochondrial (PGS1, Q32NB8); Glycerol-3-phosphate acyltransferase 1, mitochondrial (GPAM, Q9HCL2); Glycerol-3-phosphate dehydrogenase [NAD(+)], cytoplasmic (GPD1, P21695); Phosphatidylglycerophosphatase and protein-tyrosine phosphatase 1 (PTPMT1, Q8WUK0); 1-acyl-sn-glycerol-3-phosphate acyltransferase epsilon (AGPAT5, Q9NUQ2)

## Metabolites
CDP-DG(a-25:0/a-17:0); CDP-DG(i-12:0/i-18:0); CL(i-12:0/i-18:0/a-25:0/a-17:0); Coenzyme A; Cytidine monophosphate; Cytidine triphosphate; Dihydroxyacetone phosphate; Glycerol 3-phosphate; Hydrogen Ion; Isododecanoyl-CoA; Isooctadecanoyl-CoA; LPA(i-12:0/0:0); NAD; NADH; PA(i-12:0/i-18:0); PG(i-12:0/i-18:0); PGP(i-12:0/i-18:0); Phosphate; Pyrophosphate; Water

## References
PMID 16678169, PMID 21173190, PMID 22409430, PMID 18238778, PMID 16460752, PMID 24549054, PMID 7772607, PMID 14702039, PMID 17974005